akk_GCF_018847155.1 (Zhangjyfree/fast-mic-manuscript): L-aspartate degradation II (aerobic)
Organism: an organism or community that the file does not name
4 reactions and 3 genes.

1. L-Glutamate:ammonia ligase (ADP-forming), EC 6.3.1.2
   NH3 + ATP + L-Glutamate -> Phosphate + H+ + ADP + L-Glutamine  (cytosol)
   Genes: NZ_CP072024_1_450 or NZ_CP072024_1_456

2. L-Aspartate ammonia-lyase, EC 3.5.1.38, 3.5.1.2
   L-Aspartate -> NH3 + Fumarate  (cytosol)
   Genes: NZ_CP072024_1_43

3. glutamine synthetase, putative, EC 6.3.1.2
   NH3 + ATP + Undecaprenyl-diphospho-N-acetylmuramoyl-(N-acetylglucosamine)-L-alanyl-D-glutamyl-L-lysyl-D-alanyl-D-alanine -> Phosphate + H+ + ADP + Undecaprenyl-diphospho-N-acetylmuramoyl-(N-acetylglucosamine)-L-alanyl-D-glutaminyl-L-lysyl-D-alanyl-D-alanine  (cytosol)
   Genes: NZ_CP072024_1_450 or NZ_CP072024_1_456

4. glutamine synthetase, putative, EC 6.3.1.2
   NH3 + ATP + Undecaprenyl-diphospho-N-acetylmuramoyl--N-acetylglucosamine-L-ala-D-glu-meso-2-6-diaminopimeloyl-D-ala-D-ala -> Phosphate + H+ + ADP + Undecaprenyl-diphospho-N-acetylmuramoyl-(N-acetylglucosamine)-L-alanyl-D-glutaminyl-meso-2,6-diaminopimeloyl-D-alanyl-D-alanine  (cytosol)
   Genes: NZ_CP072024_1_450 or NZ_CP072024_1_456